One subsystem of SRR9206473.asm1 (Gibbons-Lab/2021_microbiome_course_data), a genome-scale metabolic model of an organism or community that the file does not name: 5 reactions.
The model file names no subsystems; reactions are grouped by the subsystem or pathway that their identifiers have in BiGG, VMH, KEGG or MetaCyc, so a group may be only a fragment of its pathway.

1. 4 hydroxybenzoate NADPHoxygen oxidoreductase  3 hydroxylating, EC 1.14.13.2, 1.14.13.33
   4-Hydroxybenzoate + H+ + Nicotinamide adenine dinucleotide phosphate - reduced + O2 => 3,4-Dihydroxybenzoate + H2O + Nicotinamide adenine dinucleotide phosphate  (cytosol)
   Rhea 19477, 19478; KEGG R01298; MetaNetX MNXR95009

2. Protocatechuate 3 4 dioxygenase, EC 1.13.11.3
   3,4-Dihydroxybenzoate + O2 => Cis,cis-Butadiene-1,2,4-tricarboxylate + 2 H+  (cytosol)
   Rhea 10084, 10085; KEGG R01631; MetaNetX MNXR102399

3. 3 carboxy cis cis muconate cycloisomerase, EC 5.5.1.2
   Cis,cis-Butadiene-1,2,4-tricarboxylate + H+ => 4-Carboxymuconolactone  (cytosol)
   Rhea 23656, 23657; KEGG R03307; MetaNetX MNXR101765

4. 3-oxoadipate enol-lactone hydrolase, EC 3.1.1.24
   5-Oxo-4,5-dihydrofuran-2-acetate + H2O => 3-Oxoadipate + H+  (cytosol)
   Rhea 10184, 10185; KEGG R02991; MetaNetX MNXR102247

5. 3-oxoadipate CoA-transferase, EC 2.8.3.6
   3-Oxoadipate + Succinyl-CoA => 3-Oxoadipyl-CoA + Succinate  (cytosol)
   Rhea 12048, 12049; KEGG R02990; MetaNetX MNXR94940

Subsystem: Aromatic Compounds Degradation, B Ketoadipate pathway